Ubiquinone and other terpenoid-quinone biosynthesis in Blastococcus massiliensis AP3
Subsystem of AGORA 1.03 Blastococcus massiliensis AP3, a genome-scale metabolic model of Blastococcus massiliensis AP3. It holds 12 reactions and 7 genes.

1. isochorismate synthase (ICHORS), EC 5.4.4.2
   chorismate <=> Isochorismate  (cytosol)
   Genes: g.208017.CDS.2871

2. 2-succinyl-5-enolpyruvyl-6-hydroxy-3-cyclohexene-1-carboxylic-acid synthase (SEPHCHS)
   2-Oxoglutarate + H+ + Isochorismate => 2-Succinyl-5-enolpyruvyl-6-hydroxy-3-cyclohexene-1-carboxylate + CO2  (cytosol)
   Genes: g.208017.CDS.2314

3. naphthoate synthase (NPHS), EC 4.1.3.36
   O-Succinylbenzoyl-CoA => CoA + 1,4-Dihydroxy-2-naphthoate  (cytosol)
   Genes: g.208017.CDS.1213 or g.208017.CDS.2411

4. 1,4-dihydroxy-2-naphthoate octaprenyltransferase (EC 2.5.1.74) (DHNAOPT)
   1,4-Dihydroxy-2-naphthoate + Phytyl diphosphate <=> CO2 + Demethylphylloquinone + H+ + Diphosphate  (cytosol)
   Genes: g.208017.CDS.2542

5. 2-heptaprenyl-1,4-naphthoquinone methyltransferase (EC 2.1.1.163) (PHYQS)
   S-Adenosyl-L-methionine + Demethylphylloquinone <=> S-Adenosyl-L-homocysteine + H+ + phylloquinone  (cytosol)
   Genes: g.208017.CDS.2671

6. 1,4-dihydroxy-2-naphthoate octaprenyltransferase (DHNAOT4), EC 2.5.1.74
   1,4-Dihydroxy-2-naphthoate + H+ + all-trans-Octaprenyl diphosphate => 2-Demethylmenaquinol 8 + CO2 + Diphosphate  (cytosol)
   Genes: g.208017.CDS.2542

7. 2-octaprenyl-6-methoxyphenol hydroxylase (anaerobic) (OMPHHX3)
   2-Octaprenyl-6-methoxyphenol + 2 ATP + 3 H2O + NAD+ => 2-Octaprenyl-6-methoxy-1,4-benzoquinol + 2 ADP + 3 H+ + NADH + 2 phosphate  (cytosol)

8. 2-Octaprenyl-6-methoxy-benzoquinol methylase (OMBZLM), EC 2.1.1.201
   2-Octaprenyl-6-methoxy-1,4-benzoquinol + S-Adenosyl-L-methionine => 2-Octaprenyl-3-methyl-6-methoxy- 1,4-benzoquinol + S-Adenosyl-L-homocysteine + H+  (cytosol)

9. 2-Octaprenyl-3-methyl-6-methoxy-1,4-benzoquinol hydroxylase (anaerobic) (OMMBLHX3)
   2-Octaprenyl-3-methyl-6-methoxy- 1,4-benzoquinol + 2 ATP + 3 H2O + NAD+ => 2-Octaprenyl-3-methyl-5-hydroxy-6-methoxy-1,4-benzoquinol + 2 ADP + 3 H+ + NADH + 2 phosphate  (cytosol)

10. 3-Dimethylubiquinonol 3-methyltransferase (DMQMT), EC 2.1.1.64
   2-Octaprenyl-3-methyl-5-hydroxy-6-methoxy-1,4-benzoquinol + S-Adenosyl-L-methionine => S-Adenosyl-L-homocysteine + H+ + Ubiquinol-8  (cytosol)

11. 2-Octaprenylphenol hydroxylase (anaerobic) (OPHHX3)
   2-Octaprenylphenol + 2 ATP + 3 H2O + NAD+ => 2-Octaprenyl-6-hydroxyphenol + 2 ADP + 3 H+ + NADH + 2 phosphate  (cytosol)

12. O-succinylbenzoate-CoA synthase (SUCBZS), EC 4.2.1.113
   2-Succinyl-6-hydroxy-2,4-cyclohexadiene-1-carboxylate => H2O + o-Succinylbenzoate  (cytosol)
   Genes: g.208017.CDS.2683

Genes: g.208017.CDS.2542, g.208017.CDS.2871, g.208017.CDS.1213, g.208017.CDS.2411, g.208017.CDS.2671, g.208017.CDS.2314, g.208017.CDS.2683